Others in Escherichia coli FRIK920
Subsystem of AGORA2 Escherichia coli FRIK920, a genome-scale metabolic model of Escherichia coli FRIK920, version 2.01. It holds 6 reactions and 8 genes.

1. Carnityl-CoA dehydratse (CRNCDH), EC 4.2.1.149
   L-Carnitinyl-CoA ⇌ crotonobetainyl-CoA + H2O  (cytosol)
   Genes: ECFRIK920_RS01660 or WP_001310172.1

2. 2,3-dihydroxybenzoate adenylate synthase (DHBS), EC 2.7.7.58
   2,3-Dihydroxybenzoate + ATP + H+ → (2,3-Dihydroxybenzoyl)adenylate + Diphosphate  (cytosol)
   Genes: ECFRIK920_RS04780

3. Protein arginine iminohydrolase (PARGIH)
   L-Arginyl-Protein + H2O + H+ ⇌ Ammonium + Protein L-citrulline  (cytosol)
   Genes: ECFRIK920_RS04430

4. NADPH protein-disulfide oxidoreductase (PRODTHLOX)
   NADP+ + Protein dithiol ⇌ H+ + NADPH + Protein disulfide  (cytosol)
   Genes: ECFRIK920_RS28210

5. triphosphoribosyl-dephospho-CoA synthase (TPRDPCOAS)
   ATP + Dephospho-CoA + H+ ⇌ Adenine + 2-(5-triphosphoribosyl)-3-dephospho-CoA  (cytosol)
   Genes: ECFRIK920_RS18565 or WP_001295473.1

6. Peptide-methionine thioredoxin-disulfide S-oxidoreductase (TRDOXOX)
   H2O + Peptide-L-methionine + Oxidized thioredoxin ⇌ Peptide-L-methionine (R)-S-oxide + Reduced thioredoxin  (cytosol)
   Genes: ECFRIK920_RS13640

Genes: ECFRIK920_RS01660, WP_001310172.1, ECFRIK920_RS04780, ECFRIK920_RS04430, ECFRIK920_RS28210, ECFRIK920_RS18565, WP_001295473.1, ECFRIK920_RS13640